Pathway: Valine, leucine and isoleucine biosynthesis - Rickettsia prowazekii Madrid E
KEGG pathway rpr00290
Organism: Rickettsia prowazekii Madrid E (Prokaryotes > Bacteria > Alphaproteobacteria > Rickettsia)
Genes are placed on KEGG's reference pathway by orthology. The organism may not use every step.
Class: Metabolism > Amino acid metabolism

[Reactions]
3-Methyl-2-oxobutanoic acid => L-Valine. L-Valine + 2-Oxoglutarate <=> 3-Methyl-2-oxobutanoic acid + L-Glutamate (R01214, EC 2.6.1.42). Catalysed by branched-chain amino acid aminotransferase: RP428.
(S)-3-Methyl-2-oxopentanoic acid => L-Isoleucine. L-Isoleucine + 2-Oxoglutarate <=> (S)-3-Methyl-2-oxopentanoic acid + L-Glutamate (R02199, EC 2.6.1.42). Catalysed by branched-chain amino acid aminotransferase: RP428.
L-Threonine => 2-Oxobutanoate. L-Threonine <=> 2-Oxobutanoate + Ammonia (R00996, EC 4.3.1.19). Catalysed by threonine dehydratase: RP449.
L-Leucine <=> 4-Methyl-2-oxopentanoate. L-Leucine + 2-Oxoglutarate <=> 4-Methyl-2-oxopentanoate + L-Glutamate (R01090, EC 2.6.1.42). Catalysed by branched-chain amino acid aminotransferase: RP428.
